272831.7 (emmamglass/PATHGENN): Fructose and mannose metabolism
Organism: Neisseria meningitidis FAM18
6 reactions and 7 genes.
The model file names no subsystems; reactions are grouped by the subsystem or pathway that their identifiers have in BiGG, VMH, KEGG or MetaCyc, so a group may be only a fragment of its pathway.
Identifiers like dat:HRM2_08670 are KEGG genes, often of other species, which seem to stand in for this genome's matching genes.

- D-Mannitol + Protein N-pros-phosphohistidine <=> Protein histidine + 1-O-phosphonato-D-mannitol in the cytosol. Protein-N(pai)-phosphohistidine:sugar N(pai)-phosphotransferase (EC 2.7.1.69), encoded by dat:HRM2_08670.
- D-Fructose + Protein N-pros-phosphohistidine <=> D-fructose-1-phosphate + Protein histidine in the cytosol. Protein-N(pai)-phosphohistidine:sugar N(pai)-phosphotransferase (EC 2.7.1.69), encoded by pra:PALO_11160.
- D-fructose-1-phosphate <=> D-Glyceraldehyde + Glycerone-phosphate in the cytosol. D-Fructose 1-phosphate D-glyceraldehyde-3-phosphate-lyase (EC 4.1.2.13), encoded by nmd:NMBG2136_0351.
- beta-D-Mannose + Protein N-pros-phosphohistidine <=> D-mannose-6-phosphate + Protein histidine in the cytosol. Protein-N(pai)-phosphohistidine:sugar N(pai)-phosphotransferase (EC 2.7.1.69), encoded by nmp:NMBB_2350.
- D-Mannose1-phosphate <=> D-mannose-6-phosphate in the cytosol. D-Mannose 6-phosphate 1,6-phosphomutase (EC 5.4.2.8), encoded by nmc:NMC0743.
- GTP + D-Mannose1-phosphate => GDP-mannose + PPi in the cytosol. Mannose-1-Phosphate Guanylyltransferase (EC 2.7.7.13), encoded by ful:C4N20_04100 or nde:NIDE3388.